# Tyrosine metabolism - Nostoc sp. ATCC 53789
KEGG pathway nost00350
Organism: Nostoc sp. ATCC 53789 (Prokaryotes > Bacteria > Cyanobacteriota > Nostoc)
Derived from the reference map by orthology, which does not show that the pathway is active here.
Class: Metabolism > Amino acid metabolism

Reactions:
* L-Tyrosine <=> 3-(4-Hydroxyphenyl)pyruvate. L-Tyrosine + 2-Oxoglutarate <=> 3-(4-Hydroxyphenyl)pyruvate + L-Glutamate (R00734, EC 2.6.1.1, 2.6.1.9). Catalysed by aspartate aminotransferase: GJB62_00845; histidinol-phosphate aminotransferase: hisC (GJB62_06600), GJB62_26610.
* 3-(4-Hydroxyphenyl)pyruvate => Homogentisate. 3-(4-Hydroxyphenyl)pyruvate + Oxygen <=> Homogentisate + CO2 (R02521, EC 1.13.11.27). Catalysed by 4-hydroxyphenylpyruvate dioxygenase: hppD (GJB62_19650).
* L-Tyrosine <=> Phenol. L-Tyrosine + H2O <=> Phenol + Pyruvate + Ammonia (R00728, EC 4.1.99.2). Catalysed by tyrosine phenol-lyase: GJB62_13930.
* Tyramine => 4-Hydroxyphenylacetaldehyde. Tyramine + H2O + Oxygen <=> 4-Hydroxyphenylacetaldehyde + Ammonia + Hydrogen peroxide (R02382, EC 1.4.3.21). Catalysed by primary-amine oxidase: GJB62_12590.
* 3-(4-Hydroxyphenyl)pyruvate <=> 2-Hydroxy-3-(4-hydroxyphenyl)propenoate (R03342, EC 5.3.2.1). Catalysed by phenylpyruvate tautomerase: GJB62_20395.
* Succinate semialdehyde => Succinate. Succinate semialdehyde + NAD+ + H2O <=> Succinate + NADH + H+ (R00713, EC 1.2.1.16). Catalysed by succinate-semialdehyde dehydrogenase / glutarate-semialdehyde dehydrogenase: GJB62_22220.
* Succinate semialdehyde => Succinate. Succinate semialdehyde + NADP+ + H2O <=> Succinate + NADPH + H+ (R00714, EC 1.2.1.16, 1.2.1.79). Catalysed by succinate-semialdehyde dehydrogenase / glutarate-semialdehyde dehydrogenase: GJB62_22220.
* Dopamine => 3,4-Dihydroxyphenylacetaldehyde. Dopamine + H2O + Oxygen <=> 3,4-Dihydroxyphenylacetaldehyde + Ammonia + Hydrogen peroxide (R04300, EC 1.4.3.21). Catalysed by primary-amine oxidase: GJB62_12590.
* 3,4-Dihydroxyphenylethyleneglycol <=> 3,4-Dihydroxymandelaldehyde. 3,4-Dihydroxyphenylethyleneglycol + NAD+ <=> 3,4-Dihydroxymandelaldehyde + NADH + H+ (R04880, EC 1.1.1.1). Catalysed by S-(hydroxymethyl)glutathione dehydrogenase / alcohol dehydrogenase: GJB62_25320.
